Stickland Reaction in an organism or community that the file does not name
Subsystem of NP_bin_53_pep (JianfengLiu1/Biohydrogen_GEMs_iMeta), a genome-scale metabolic model of an organism or community that the file does not name. It holds 4 reactions and 2 genes.
The model file names no subsystems; reactions are grouped by the subsystem or pathway that their identifiers have in BiGG, VMH, KEGG or MetaCyc, so a group may be only a fragment of its pathway.

1. OIVD2E
   (S)-3-Methyl-2-oxopentanoate + CoA + 4 H+ + NAD+ → CO2 + 2-methylbutanoyl-CoA + NADH  (cytosol)

2. VOR2bE
   3-Methyl-2-oxobutanoate + CoA + Oxidized ferredoxin → CO2 + Reduced ferredoxin + H+ + Isobutyryl-CoA  (cytosol)
   Genes: NP_bin_53_GM001242

3. PIBT
   Isobutyryl-CoA + Phosphate → CoA + Isobutanoylphosphate  (cytosol)
   Genes: NP_bin_53_GM001680

4. SR3
   ADP + H+ + Isobutanoylphosphate → ATP + Isobutyric acid  (cytosol)